Latilactobacillus_curvatus_ELA214117_testmultiplegenomes (TheMEMOLab/SalmonMicrobialGenomeAtlas_SMGA): Ubiquinone and other terpenoid-quinone biosynthesis
Organism: Latilactobacillus curvatus
11 reactions and 1 gene.
The model file names no subsystems; reactions are grouped by the subsystem or pathway that their identifiers have in BiGG, VMH, KEGG or MetaCyc, so a group may be only a fragment of its pathway.

1. L tyrosine 2 oxoglutarate aminotransferase (R_rxn00527), EC 2.6.1.1, 2.6.1.5, 2.6.1.57
   2-Oxoglutarate + L-Tyrosine <=> L-Glutamate + 3-(4-Hydroxyphenyl)pyruvate  (cytosol)
   Genes: Latilactobacillus_curvatus_ELA214117__testmultiplegenomes.RAST.CDS.508

2. chorismate hydroxymutase (R_rxn01258), EC 5.4.4.2, 5.4.99.6
   Chorismate => Isochorismate  (cytosol)
   Genes: unknown gene

3. 1R 6R 6 hydroxy 2 succinylcyclohexa 2 4 diene 1 carboxylate hydrolyase 2 succinylbenzoate forming (R_rxn02832), EC 4.2.1.113
   2-Succinyl-6-hydroxy-2,4-cyclohexadiene-1-carboxylate => H2O + O-Succinylbenzoate  (cytosol)
   Genes: unknown gene

4. O Succinylbenzoate CoA ligase AMP forming (R_rxn02831), EC 6.2.1.26
   ATP + CoA + O-Succinylbenzoate => H+ + Diphosphate + AMP + O-Succinylbenzoyl-CoA  (cytosol)
   Genes: unknown gene

5. S adenosyl L methionine 3 all trans octaprenylbenzene 1 2 diol 2 O methyltransferase (R_rxn03395), EC 2.1.1.222
   S-Adenosyl-L-methionine + 2-Octaprenyl-6-hydroxyphenol => H+ + S-Adenosyl-L-homocysteine + 2-Octaprenyl-6-methoxyphenol  (cytosol)
   Genes: unknown gene

6. R04989 (R_rxn03396), EC 1.14.13.-
   O2 + NADPH + 2-Octaprenyl-6-methoxyphenol => H2O + H+ + NADP+ + 2-Octaprenyl-6-methoxy-1,4-benzoquinone  (cytosol)
   Genes: unknown gene

7. R_rxn03397, EC 2.1.1.201
   S-Adenosyl-L-methionine + 2-Octaprenyl-6-methoxy-1,4-benzoquinone => H+ + S-Adenosyl-L-homocysteine + 2-Octaprenyl-3-methyl-6-methoxy-1,4-benzoquinone  (cytosol)
   Genes: unknown gene

8. 2 Octaprenyl 3 methyl 6 methoxy 1 4 benzoquinone NADPH2 oxygen oxidoreductase (R_rxn04139), EC 1.14.13.-
   H+ + O2 + NADPH + 2-Octaprenyl-3-methyl-6-methoxy-1,4-benzoquinone => H2O + NADP+ + ocmhmxbq  (cytosol)
   Genes: unknown gene

9. R05614 (R_rxn11946), EC 2.1.1.64
   S-Adenosyl-L-methionine + ocmhmxbq => H+ + S-Adenosyl-L-homocysteine + Ubiquinone-8  (cytosol)
   Genes: unknown gene

10. all trans octaprenyl diphosphate 4 hydroxybenzoate 3 octaprenyltransferase (R_rxn03893), EC 2.5.1.-, 2.5.1.39
   4-Hydroxybenzoate + All-trans-Octaprenyl diphosphate => H+ + Diphosphate + 3-Octaprenyl-4-hydroxybenzoate  (cytosol)
   Genes: unknown gene

11. 3 octaprenyl 4 hydroxybenzoate carboxy lyase (R_rxn03393), EC 4.1.1.-
   H+ + 3-Octaprenyl-4-hydroxybenzoate => CO2 + 2-Octaprenylphenol  (cytosol)
   Genes: unknown gene